A KEGG organism pathway
Organism: Candidatus Karelsulcia muelleri CARI (Prokaryotes > Bacteria > Bacteroidota > Karelsulcia)
Projected from a reference pathway through KEGG orthologs, so not all of it need apply to this organism.

## Genes
* SMCARI_164: bifunctional cbb3-type cytochrome c oxidase, ccoN subunit/ccoO subunit [K15862; EC 7.1.1.9]
* ccoP (SMCARI_163): putative cytochrome c oxidase, cbb3-type, ccoP subunit [K00406]

The pathway described above: Two-component system - Candidatus Karelsulcia muelleri CARI
KEGG pathway sum02020
Class: Environmental Information Processing > Signal transduction

Two-component signal transduction systems enable bacteria to sense, respond, and adapt to changes in their environment or in their intracellular state. Each two-component system consists of a sensor protein-histidine kinase (HK) and a response regulator (RR). In the prototypical two-component pathway, the sensor HK phosphorylates its own conserved His residue in response to a signal(s) in the environment. Subsequently, the phosphoryl group of HK is transferred onto a specific Asp residue on the RR. The activated RR can then effect changes in cellular physiology, often by regulating gene expression. Two-component pathways thus often enable cells to sense and respond to stimuli by inducing changes in transcription.
